Nicotinate and nicotinamide metabolism in Helicobacter pylori Sat464
Subsystem of 794851.3 (emmamglass/PATHGENN), a genome-scale metabolic model of Helicobacter pylori Sat464. It holds 10 reactions and 11 genes.
The model file names no subsystems; reactions are grouped by the subsystem or pathway that their identifiers have in BiGG, VMH, KEGG or MetaCyc, so a group may be only a fragment of its pathway.
Identifiers like hpt:HPSAT_06465 are KEGG genes, often of other species, which seem to stand in for this genome's matching genes.

1. Atp:Nicotinamide-Nucleotide Adenylyltransferase, Nucleus, EC 2.7.7.1, 2.7.7.18
   Nicotinamide ribonucleotide + ATP ⇌ NAD + PPi  (cytosol)
   Genes: hpt:HPSAT_06465 or wsu:WS0670

2. Quinolinate Synthase, EC 2.5.1.72
   Iminoaspartate + Glycerone-phosphate → Quinolinate + 2 H2O + Phosphate + H+  (cytosol)
   Genes: saga:M5M_19155 or hpt:HPSAT_06570

3. Nicotinamide ribonucleotide phosphohydrolase, EC 3.1.3.5
   H2O + Nicotinamide ribonucleotide ⇌ Phosphate + N-Ribosylnicotinamide  (cytosol)
   Genes: hps:HPSH_04900 or tnr:Thena_1171

4. N-Ribosylnicotinamide:orthophosphate ribosyltransferase, EC 2.4.2.1
   N-Ribosylnicotinamide + Phosphate ⇌ Nicotinamide + H+ + Ribose 1-phosphate  (cytosol)
   Genes: grl:LPB144_01320 or hhr:HPSH417_05770

5. Nicotinate D-ribonucleoside:orthophosphate ribosyltransferase, EC 2.4.2.1
   Nicotinate D-ribonucleoside + Phosphate ⇌ Niacin + H+ + Ribose 1-phosphate  (cytosol)
   Genes: grl:LPB144_01320 or hhr:HPSH417_05770

6. Nicotinamide-D-ribonucleotide amidohydrolase, EC 3.5.1.42
   H2O + Nicotinamide ribonucleotide ⇌ NH3 + Nicotinate ribonucleotide  (cytosol)
   Genes: hpt:HPSAT_04665

7. Atp:Nicotinamide-Nucleotide Adenylyltransferase, Nucleus, EC 2.7.7.1, 2.7.7.18
   Nicotinate ribonucleotide + ATP → Deamido-NAD + PPi  (cytosol)
   Genes: hpt:HPSAT_06465 or wsu:WS0670

8. Nad(+) Synthetase, EC 6.3.1.5, 6.3.5.1
   ATP + NH3 + Deamido-NAD → NAD + PPi + AMP + 2 H+  (cytosol)
   Genes: hpt:HPSAT_01645

9. Nicotinate D-ribonucleotide phosphohydrolase, EC 3.1.3.5
   H2O + Nicotinate ribonucleotide → Phosphate + Nicotinate D-ribonucleoside  (cytosol)
   Genes: hps:HPSH_04900 or tnr:Thena_1171

10. Rxnbwi-19.X, EC 2.7.1.23
   ATP + NAD ⇌ NADP + ADP + H+  (cytosol)
   Genes: hpt:HPSAT_07435

Genes: hpt:HPSAT_06465, wsu:WS0670, grl:LPB144_01320, hhr:HPSH417_05770, saga:M5M_19155, hpt:HPSAT_06570, hpt:HPSAT_01645, hps:HPSH_04900, tnr:Thena_1171, hpt:HPSAT_04665, hpt:HPSAT_07435